One subsystem of SRR9222046.asm1 (Gibbons-Lab/2021_microbiome_course_data), a genome-scale metabolic model of an organism or community that the file does not name: 166 reactions and 95 genes (part 1 of 2).
The model file names no subsystems; reactions are grouped by the subsystem or pathway that their identifiers have in BiGG, VMH, KEGG or MetaCyc, so a group may be only a fragment of its pathway.

- 1,2-Diacyl-sn-glycerol (didodecanoyl, n-C12:0) [periplasm] → 1,2-Diacyl-sn-glycerol (didodecanoyl, n-C12:0) [cytosol]. 1,2 diacylglycerol transport via flipping (periplasm to cytoplasm, n-C12:0), no gene assigned.
- 1,2-Diacyl-sn-glycerol (ditetradecanoyl, n-C14:0) [periplasm] → 1,2-Diacyl-sn-glycerol (ditetradecanoyl, n-C14:0) [cytosol]. 1,2 diacylglycerol transport via flipping (periplasm to cytoplasm, n-C14:0), no gene assigned.
- 1,2-Diacyl-sn-glycerol (ditetradec-7-enoyl, n-C14:1) [periplasm] → 1,2-Diacyl-sn-glycerol (ditetradec-7-enoyl, n-C14:1) [cytosol]. 1,2 diacylglycerol transport via flipping (periplasm to cytoplasm, n-C14:1), no gene assigned.
- 1,2-Diacyl-sn-glycerol (dihexadecanoyl, n-C16:0) [periplasm] → 1,2-Diacyl-sn-glycerol (dihexadecanoyl, n-C16:0) [cytosol]. 1,2 diacylglycerol transport via flipping (periplasm to cytoplasm, n-C16:0), no gene assigned.
- 1,2-Diacyl-sn-glycerol (dihexadec-9-enoyl, n-C16:1) [periplasm] → 1,2-Diacyl-sn-glycerol (dihexadec-9-enoyl, n-C16:1) [cytosol]. 1,2 diacylglycerol transport via flipping (periplasm to cytoplasm, n-C16:1), no gene assigned.
- 1,2-Diacyl-sn-glycerol (dioctadecanoyl, n-C18:0) [periplasm] → 1,2-Diacyl-sn-glycerol (dioctadecanoyl, n-C18:0) [cytosol]. 1,2 diacylglycerol transport via flipping (periplasm to cytoplasm, n-C18:0), no gene assigned.
- 1,2-Diacyl-sn-glycerol (dioctadec-11-enoyl, n-C18:1) [periplasm] → 1,2-Diacyl-sn-glycerol (dioctadec-11-enoyl, n-C18:1) [cytosol]. 1,2 diacylglycerol transport via flipping (periplasm to cytoplasm, n-C18:1), no gene assigned.
- 1,4-alpha-D-glucan [periplasm] + ATP [cytosol] + H2O [cytosol] → 1,4-alpha-D-glucan [cytosol] + ADP [cytosol] + H+ [cytosol] + Phosphate [cytosol]. 1,4-alpha-D-glucan transport via ABC system (periplasm), encoded by k141_18_160.
- 2-dodecanoyl-sn-glycerol 3-phosphate [periplasm] → 2-dodecanoyl-sn-glycerol 3-phosphate [cytosol]. 2-Acyl-sn-glycero-3-phosphatidate (n-C12:0) transporter via facilitated diffusion (periplasm), no gene assigned.
- 2-tetradec-7-enoyl-sn-glycerol 3-phosphate [periplasm] → 2-tetradec-7-enoyl-sn-glycerol 3-phosphate [cytosol]. 2-Acyl-sn-glycero-3-phosphatidate (n-C14:1) transporter via facilitated diffusion (periplasm), no gene assigned.
- 2-Acyl-sn-glycero-3-phosphoethanolamine (n-C12:0) [periplasm] → 2-Acyl-sn-glycero-3-phosphoethanolamine (n-C12:0) [cytosol]. 2-Acyl-sn-glycero-3-phosphoethanolamine (n-C12:0) transporter via facilitated diffusion (periplasm), no gene assigned.
- 2-Acyl-sn-glycero-3-phosphoethanolamine (n-C14:0) [periplasm] → 2-Acyl-sn-glycero-3-phosphoethanolamine (n-C14:0) [cytosol]. 2-Acyl-sn-glycero-3-phosphoethanolamine (n-C14:0) transporter via facilitated diffusion (periplasm), no gene assigned.
- 2-Acyl-sn-glycero-3-phosphoethanolamine (n-C14:1) [periplasm] → 2-Acyl-sn-glycero-3-phosphoethanolamine (n-C14:1) [cytosol]. 2-Acyl-sn-glycero-3-phosphoethanolamine (n-C14:1) transporter via facilitated diffusion (periplasm), no gene assigned.
- 2-Acyl-sn-glycero-3-phosphoethanolamine (n-C16:0) [periplasm] → 2-Acyl-sn-glycero-3-phosphoethanolamine (n-C16:0) [cytosol]. 2-Acyl-sn-glycero-3-phosphoethanolamine (n-C16:0) transporter via facilitated diffusion (periplasm), no gene assigned.
- 2-Acyl-sn-glycero-3-phosphoethanolamine (n-C16:1) [periplasm] → 2-Acyl-sn-glycero-3-phosphoethanolamine (n-C16:1) [cytosol]. 2-Acyl-sn-glycero-3-phosphoethanolamine (n-C16:1) transporter via facilitated diffusion (periplasm), no gene assigned.
- 2-Acyl-sn-glycero-3-phosphoethanolamine (n-C18:0) [periplasm] → 2-Acyl-sn-glycero-3-phosphoethanolamine (n-C18:0) [cytosol]. 2-Acyl-sn-glycero-3-phosphoethanolamine (n-C18:0) transporter via facilitated diffusion (periplasm), no gene assigned.
- 2-Acyl-sn-glycero-3-phosphoethanolamine (n-C18:1) [periplasm] → 2-Acyl-sn-glycero-3-phosphoethanolamine (n-C18:1) [cytosol]. 2-Acyl-sn-glycero-3-phosphoethanolamine (n-C18:1) transporter via facilitated diffusion (periplasm), no gene assigned.
- 2-Acyl-sn-glycero-3-phosphoglycerol (n-C12:0) [periplasm] → 2-Acyl-sn-glycero-3-phosphoglycerol (n-C12:0) [cytosol]. 2-Acyl-sn-glycero-3-phosphoglycerol (n-C12:0) transporter via facilitated diffusion (periplasm), no gene assigned.
- 2-Acyl-sn-glycero-3-phosphoglycerol (n-C16:1) [periplasm] → 2-Acyl-sn-glycero-3-phosphoglycerol (n-C16:1) [cytosol]. 2-Acyl-sn-glycero-3-phosphoglycerol (n-C16:1) transporter via facilitated diffusion (periplasm), no gene assigned.
- N-Acetyl-D-glucosamine [periplasm] + Phosphoenolpyruvate [cytosol] → N-Acetyl-D-glucosamine 6-phosphate [cytosol] + Pyruvate [cytosol]. N-Acetyl-D-glucosamine transport via PEP:Pyr PTS  (periplasm), encoded by k141_54_157 or (k141_49_410 and k141_54_157).
- N-Acetyl-D-mannosamine [periplasm] + Phosphoenolpyruvate [cytosol] → N-Acetyl-D-mannosamine 6-phosphate [cytosol] + Pyruvate [cytosol]. N-acetyl-D-mannosamine transport via PTS  (periplasm), encoded by (k141_54_40 and k141_54_41 and k141_54_42) or (k141_49_410 and k141_54_40 and k141_54_41 and k141_54_42).
- Adenine [periplasm] + H+ [periplasm] → Adenine [cytosol] + H+ [cytosol]. Adenine transport via proton symport (reversible) (periplasm), encoded by k141_54_33.
- D-Alanyl-D-alanine [periplasm] + ATP [cytosol] + H2O [cytosol] → ADP [cytosol] + D-Alanyl-D-alanine [cytosol] + H+ [cytosol] + Phosphate [cytosol]. D-alanyl-D-alanine (DalaDala) transport via ABC system (periplasm), encoded by k141_13_38 or k141_54_160 or (k141_13_38 and k141_54_160) or (k141_13_36 and k141_13_38 and k141_6_3) or (k141_13_35 and k141_13_36 and k141_13_38 and k141_13_39) or (k141_13_36 and k141_13_38 and k141_13_39 and k141_6_3) or (k141_13_36 and k141_13_38 and k141_59_17 and k141_6_3).
- L-Alanine [periplasm] + ATP [cytosol] + H2O [cytosol] → ADP [cytosol] + L-Alanine [cytosol] + H+ [cytosol] + Phosphate [cytosol]. L-alanine transport via ABC system (periplasm), encoded by k141_54_10 and k141_54_7 and k141_54_8 and k141_54_9.
- L-Alanine [periplasm] + H+ [periplasm] → L-Alanine [cytosol] + H+ [cytosol]. L-alanine transport in via proton symport (periplasm), encoded by k141_49_144.
- L-Alanine [periplasm] + Sodium [periplasm] → L-Alanine [cytosol] + Sodium [cytosol]. L-alanine transport in via sodium symport (periplasm), encoded by k141_18_127.
- Arbutin [periplasm] + Phosphoenolpyruvate [cytosol] → Arbutin 6-phosphate [cytosol] + Pyruvate [cytosol]. Arbutin transport via PEP:Pyr PTS (periplasm), encoded by k141_49_410 or (k141_19_30 and k141_49_410) or (k141_49_146 and k141_49_410).
- L-Aspartate [periplasm] + ATP [cytosol] + H2O [cytosol] → ADP [cytosol] + L-Aspartate [cytosol] + H+ [cytosol] + Phosphate [cytosol]. L-aspartate transport via ABC system (periplasm) (EC 3.6.3.21), encoded by (k141_38_1 and k141_44_2 and k141_49_233) or (k141_38_1 and k141_44_2 and k141_49_234) or (k141_38_2 and k141_38_3 and k141_49_233) or (k141_13_82 and k141_38_1 and k141_44_2 and k141_49_234) or (k141_13_83 and k141_38_1 and k141_44_2 and k141_49_233) or (k141_38_1 and k141_44_2 and k141_49_233 and k141_49_234).
- L-Aspartate [periplasm] ⇌ L-Aspartate [cytosol]. L-aspartate uptake via facillitated diffusion, encoded by k141_49_325.
- L-Aspartate [periplasm] + 2 H+ [periplasm] → L-Aspartate [cytosol] + 2 H+ [cytosol]. Aspartate transport via proton symport (2 H) (periplasm), encoded by k141_54_60.
- Beta-Alanine [periplasm] + H+ [periplasm] → Beta-Alanine [cytosol] + H+ [cytosol]. Beta-alanine transport in via proton symport (periplasm), encoded by k141_49_144.
- ATP [cytosol] + H2O [cytosol] + Bicarbonate [periplasm] → ADP [cytosol] + H+ [cytosol] + Bicarbonate [cytosol] + Phosphate [cytosol]. Bicarbonate transport via ABC system (periplasm), encoded by k141_29_32 and k141_54_145.
- ATP [cytosol] + Calcium [periplasm] + H2O [cytosol] → ADP [cytosol] + Calcium [cytosol] + H+ [cytosol] + Phosphate [cytosol]. Calcium transport via ABC system (periplasm) (EC 3.6.3.8), encoded by k141_24_16 or k141_37_11 or k141_54_20.
- Cellobiose [extracellular space] + Phosphoenolpyruvate [cytosol] → 6-Phospho-beta-D-glucosyl-(1,4)-D-glucose [cytosol] + Pyruvate [cytosol]. Cellobiose transport via PEPPyr PTS, encoded by k141_49_410 or (k141_49_146 and k141_49_410) or (k141_49_409 and k141_49_410) or (k141_19_15 and k141_19_17 and k141_49_410) or (k141_19_15 and k141_49_409 and k141_49_410) or (k141_19_15 and k141_19_17 and k141_49_409 and k141_49_410) or (k141_19_15 and k141_19_19 and k141_49_409 and k141_49_410).
- ATP [cytosol] + Cys Gly [periplasm] + H2O [cytosol] → ADP [cytosol] + Cys Gly [cytosol] + H+ [cytosol] + Phosphate [cytosol]. L-Cysteinylglycine (Cys-Gly) transport via ABC system (periplasm), encoded by (k141_13_36 and k141_13_38 and k141_6_3) or (k141_13_35 and k141_13_36 and k141_13_38 and k141_13_39) or (k141_13_36 and k141_13_38 and k141_13_39 and k141_6_3) or (k141_13_36 and k141_13_38 and k141_59_17 and k141_6_3).
- N,N'-diacetylchitobiose [periplasm] + Phosphoenolpyruvate [cytosol] → Diacetylchitobiose-6-phosphate [cytosol] + Pyruvate [cytosol]. Chitobiose transport via PEP:Pyr PTS (periplasm), encoded by k141_49_410 or (k141_19_15 and k141_19_17 and k141_49_410).
- CO2 [periplasm] ⇌ CO2 [cytosol]. CO2 transporter via diffusion (periplasm), spontaneous (no gene).
- ATP [cytosol] + Copper [periplasm] + H2O [cytosol] → ADP [cytosol] + Copper [cytosol] + H+ [cytosol] + Phosphate [cytosol]. Copper transport via ABC system (periplasm) (EC 3.6.3.4), encoded by k141_2_60 or (k141_54_159 and k141_54_160).
- D-Alanine [periplasm] + ATP [cytosol] + H2O [cytosol] → ADP [cytosol] + D-Alanine [cytosol] + H+ [cytosol] + Phosphate [cytosol]. D-alanine transport via ABC peptide transporter, encoded by k141_54_10 and k141_54_7 and k141_54_8.
- D-Alanine [periplasm] + H+ [periplasm] → D-Alanine [cytosol] + H+ [cytosol]. D-alanine transport in via proton symport (periplasm), encoded by k141_49_144.
- Meso-2,6-Diaminoheptanedioate [periplasm] + ATP [cytosol] + H2O [cytosol] → Meso-2,6-Diaminoheptanedioate [cytosol] + ADP [cytosol] + H+ [cytosol] + Phosphate [cytosol]. M-diaminopimelic acid ABC transport (periplasm), encoded by k141_13_74.
- H+ [periplasm] + D-Serine [periplasm] → H+ [cytosol] + D-Serine [cytosol]. D-serine transport in via proton symport (periplasm), encoded by k141_49_144.
- ATP [cytosol] + Butyrate (n-C4:0) [periplasm] + CoA [cytosol] + H+ [periplasm] → AMP [cytosol] + Butanoyl-CoA [cytosol] + H+ [cytosol] + Diphosphate [cytosol]. Fatty-acid--CoA ligase (butanoate transport via vectoral Co-A coupling), encoded by k141_58_6.
- Fe2+ [periplasm] + GTP [cytosol] + H2O [cytosol] → Fe2+ [cytosol] + GDP [cytosol] + H+ [cytosol] + Phosphate [cytosol]. Iron (II) transport via ABC system (GTP) (periplasm), encoded by k141_49_236.
- Iron (Fe3+) [periplasm] + GTP [cytosol] + H2O [cytosol] → Iron (Fe3+) [cytosol] + GDP [cytosol] + H+ [cytosol] + Phosphate [cytosol]. Iron (III) transport via ABC system (GTP) (periplasm), encoded by k141_49_236.
- ATP [cytosol] + Enterochelin [cytosol] + H2O [cytosol] → ADP [cytosol] + Enterochelin [periplasm] + H+ [cytosol] + Phosphate [cytosol]. Enterochelin transport2 via ABC system periplasm, encoded by k141_49_169 or k141_49_51.
- Formamide [cytosol] ⇌ Formamide [periplasm]. Formamide transport, no gene assigned.
- D-Fructose [periplasm] + Phosphoenolpyruvate [cytosol] → D-Fructose 6-phosphate [cytosol] + Pyruvate [cytosol]. Fructose transport via PEP:Pyr PTS (f6p generating) (periplasm), encoded by (k141_54_40 and k141_54_41 and k141_54_42) or (k141_49_410 and k141_54_40 and k141_54_41 and k141_54_42).
- D-Fructose [periplasm] + Phosphoenolpyruvate [cytosol] → D-Fructose 1-phosphate [cytosol] + Pyruvate [cytosol]. D-fructose transport via PEP:Pyr PTS (periplasm), encoded by k141_49_26 or (k141_49_26 and k141_49_410).
- Fumarate [periplasm] ⇌ Fumarate [cytosol]. Fumarate transport via diffusion in (periplasm), encoded by k141_49_325.
- Fumarate [periplasm] + 2 H+ [periplasm] → Fumarate [cytosol] + 2 H+ [cytosol]. Fumarate transport via proton symport (2 H) (periplasm), encoded by k141_54_60.
- ATP [cytosol] + D-Galactose [periplasm] + H2O [cytosol] → ADP [cytosol] + D-Galactose [cytosol] + H+ [cytosol] + Phosphate [cytosol]. D-galactose transport via ABC system (periplasm) (EC 3.6.3.17), encoded by k141_18_22 or k141_54_160.
- D-Glucosamine [periplasm] + Phosphoenolpyruvate [cytosol] → D-Glucosamine 6-phosphate [cytosol] + Pyruvate [cytosol]. D-glucosamine transport via PEP:Pyr PTS (periplasm), encoded by (k141_54_40 and k141_54_41 and k141_54_42) or (k141_49_410 and k141_54_40 and k141_54_41 and k141_54_42).
- D-Glucose [periplasm] + Phosphoenolpyruvate [cytosol] → D-Glucose 6-phosphate [cytosol] + Pyruvate [cytosol]. D-glucose transport via PEP:Pyr PTS (periplasm), encoded by k141_49_410 or k141_54_157 or (k141_49_410 and k141_54_157) or (k141_54_40 and k141_54_41 and k141_54_42) or (k141_49_410 and k141_54_40 and k141_54_41 and k141_54_42).
- ATP [cytosol] + L-Glutamine [periplasm] + H2O [cytosol] → ADP [cytosol] + L-Glutamine [cytosol] + H+ [cytosol] + Phosphate [cytosol]. L-glutamine transport via ABC system (periplasm) (EC 3.6.3.21), encoded by (k141_13_82 and k141_13_83) or (k141_13_82 and k141_49_234) or (k141_13_74 and k141_13_82 and k141_49_234).
- 4-Aminobutanoate [cytosol] + L-Glutamate [periplasm] ⇌ 4-Aminobutanoate [periplasm] + L-Glutamate [cytosol]. 4-aminobutyrate/glutamate antiport (periplasm), no gene assigned.
- ATP [cytosol] + L-Glutamate [periplasm] + H2O [cytosol] → ADP [cytosol] + L-Glutamate [cytosol] + H+ [cytosol] + Phosphate [cytosol]. L-glutamate transport via ABC system (periplasm) (EC 3.6.3.21), encoded by (k141_38_1 and k141_44_2 and k141_49_233) or (k141_38_1 and k141_44_2 and k141_49_234) or (k141_38_2 and k141_38_3 and k141_49_233) or (k141_13_82 and k141_38_1 and k141_44_2 and k141_49_234) or (k141_13_83 and k141_38_1 and k141_44_2 and k141_49_233) or (k141_38_1 and k141_44_2 and k141_49_233 and k141_49_234).
- ATP [cytosol] + Glycerol 3-phosphate [periplasm] + H2O [cytosol] → ADP [cytosol] + Glycerol 3-phosphate [cytosol] + H+ [cytosol] + Phosphate [cytosol]. Sn-Glycerol 3-phosphate transport via ABC system (periplasm) (EC 3.6.3.20), encoded by k141_18_160.
- Glycerol [cytosol] ⇌ Glycerol [periplasm]. Glycerol transport via channel (periplasm), spontaneous (no gene).
- Glycine [periplasm] + H+ [periplasm] → Glycine [cytosol] + H+ [cytosol]. Glycine transport in via proton symport (periplasm), encoded by k141_49_144 or k141_58_49.
- Glycine [periplasm] + Sodium [periplasm] → Glycine [cytosol] + Sodium [cytosol]. Glycine transport in via sodium symport (periplasm), encoded by k141_18_127.
- Guanine [periplasm] + H+ [periplasm] → Guanine [cytosol] + H+ [cytosol]. Guanine transport in via proton symport (periplasm), encoded by k141_21_28 or k141_54_33.
- Guanine [periplasm] ⇌ Guanine [cytosol]. Guanine transport via diffusion (periplasm), encoded by k141_54_33.
- Bicarbonate [periplasm] + Sodium [periplasm] → Bicarbonate [cytosol] + Sodium [cytosol]. Bicarbonate transport (Na/HCO3 cotransport periplasme), encoded by k141_49_325.
- H2O [periplasm] ⇌ H2O [cytosol]. H2O transport via diffusion (periplasm), spontaneous (no gene).
- ATP [cytosol] + H2O [cytosol] + L-Histidine [periplasm] → ADP [cytosol] + H+ [cytosol] + L-Histidine [cytosol] + Phosphate [cytosol]. L-histidine transport via ABC system (periplasm) (EC 3.6.3.21), encoded by (k141_18_122 and k141_54_175) or (k141_13_83 and k141_18_122 and k141_2_57) or (k141_18_122 and k141_2_57 and k141_54_175) or (k141_38_2 and k141_38_3 and k141_49_233) or (k141_13_83 and k141_18_122 and k141_2_57 and k141_54_174) or (k141_54_10 and k141_54_7 and k141_54_8 and k141_54_9).
- H+ [periplasm] + L-Histidine [periplasm] → H+ [cytosol] + L-Histidine [cytosol]. L-histidine reversible transport via proton symport (periplasm), encoded by k141_49_144.
- H+ [periplasm] + Hypoxanthine [periplasm] → H+ [cytosol] + Hypoxanthine [cytosol]. Hypoxanthine transport in via proton symport (periplasm), encoded by k141_54_33.
- Hypoxanthine [periplasm] ⇌ Hypoxanthine [cytosol]. Hypoxanthine transport (periplasm), encoded by k141_54_33.
- ATP [cytosol] + H2O [cytosol] + L-Isoleucine [periplasm] → ADP [cytosol] + H+ [cytosol] + L-Isoleucine [cytosol] + Phosphate [cytosol]. L-isoleucine transport via ABC system (periplasm), encoded by (k141_38_2 and k141_38_3 and k141_49_233) or (k141_54_10 and k141_54_7 and k141_54_8) or (k141_54_10 and k141_54_7 and k141_54_8 and k141_54_9) or (k141_54_11 and k141_54_7 and k141_54_8 and k141_54_9).
- H+ [periplasm] + L-Isoleucine [periplasm] → H+ [cytosol] + L-Isoleucine [cytosol]. L-isoleucine reversible transport via proton symport (periplasm), encoded by k141_21_33.
- ATP [cytosol] + H2O [cytosol] + L-Leucine [periplasm] → ADP [cytosol] + H+ [cytosol] + L-Leucine [cytosol] + Phosphate [cytosol]. L-leucine transport via ABC system (periplasm), encoded by (k141_38_2 and k141_38_3 and k141_49_233) or (k141_54_10 and k141_54_7 and k141_54_8) or (k141_54_10 and k141_54_7 and k141_54_8 and k141_54_9) or (k141_54_11 and k141_54_7 and k141_54_8 and k141_54_9).
- H+ [periplasm] + L-Leucine [periplasm] → H+ [cytosol] + L-Leucine [cytosol]. L-leucine reversible transport via proton symport (periplasm), encoded by k141_21_33.
- 2 H+ [periplasm] + D-Malate [periplasm] → 2 H+ [cytosol] + D-Malate [cytosol]. D-Malate transport via proton symport (2 H) (periplasm), encoded by k141_54_60.
- ATP [cytosol] + H2O [cytosol] + Maltohexaose [periplasm] → ADP [cytosol] + H+ [cytosol] + Maltohexaose [cytosol] + Phosphate [cytosol]. Maltohexaose transport via ABC system (periplasm), encoded by k141_18_160.
- ATP [cytosol] + H2O [cytosol] + Maltose [periplasm] → ADP [cytosol] + H+ [cytosol] + Maltose [cytosol] + Phosphate [cytosol]. Maltose transport via ABC system (periplasm) (EC 3.6.3.19), encoded by k141_18_160.
- Maltose [periplasm] + Phosphoenolpyruvate [cytosol] → Maltose 6'-phosphate [cytosol] + Pyruvate [cytosol]. Maltose transport via PEP:Pyr PTS (periplasm), encoded by k141_49_410 or (k141_49_410 and k141_54_157).
- 2 H+ [periplasm] + L-Malate [periplasm] → 2 H+ [cytosol] + L-Malate [cytosol]. Malate transport via proton symport (2 H) (periplasm), encoded by k141_54_60.
- D-Mannose [periplasm] + Phosphoenolpyruvate [cytosol] → D-Mannose 6-phosphate [cytosol] + Pyruvate [cytosol]. D-mannose transport via PEP:Pyr PTS (periplasm), encoded by (k141_54_40 and k141_54_41 and k141_54_42) or (k141_49_410 and k141_54_40 and k141_54_41 and k141_54_42).
- Methanol [periplasm] ⇌ Methanol [cytosol]. Methanol reversible transport via diffusion (periplasm), spontaneous (no gene).
- ATP [cytosol] + H2O [cytosol] + L-Methionine [periplasm] → ADP [cytosol] + H+ [cytosol] + L-Methionine [cytosol] + Phosphate [cytosol]. L-methionine transport via ABC system (periplasm), encoded by (k141_54_61 and k141_54_62) or (k141_38_2 and k141_38_3 and k141_49_233) or (k141_54_61 and k141_54_62 and k141_54_64).
- H+ [periplasm] + S-Methyl-L-methionine [periplasm] → H+ [cytosol] + S-Methyl-L-methionine [cytosol]. S-methylmethionine permease (periplasm), encoded by k141_49_212.
- H+ [periplasm] + Manganese [periplasm] → H+ [cytosol] + Manganese [cytosol]. Manganese (Mn+2) transport in via proton symport (periplasm), encoded by k141_49_346 or (k141_49_376 and k141_49_377 and k141_49_378).
- Potassium [cytosol] + Ammonium [periplasm] → Potassium [periplasm] + Ammonium [cytosol]. Ammonium transport out via K+ antiport (periplasm), encoded by k141_49_130.
- ATP [cytosol] + H2O [cytosol] + Ornithine [periplasm] → ADP [cytosol] + H+ [cytosol] + Ornithine [cytosol] + Phosphate [cytosol]. Ornithine transport via ABC system (periplasm) (EC 3.6.3.21), encoded by k141_54_175 or (k141_13_74 and k141_18_123 and k141_54_175) or (k141_13_83 and k141_18_122 and k141_2_57) or (k141_18_122 and k141_2_57 and k141_54_175) or (k141_13_83 and k141_18_122 and k141_2_57 and k141_54_174) or (k141_18_51 and k141_18_53 and k141_19_54 and k141_2_55).
- ATP [cytosol] + H2O [cytosol] + 1,2-ditetradecanoyl-sn-glycerol 3-phosphate [cytosol] → ADP [cytosol] + H+ [cytosol] + 1,2-ditetradecanoyl-sn-glycerol 3-phosphate [periplasm] + Phosphate [cytosol]. Phosphatidate transport via ABC system (n-C14:0, periplasm), encoded by k141_49_169 or k141_58_7.

Subsystem: Transport, Inner Membrane